Path2Models BMID000000142432: Thiamine metabolism
Organism: Mycobacterium intracellulare (strain ATCC 13950 / DSM 43223 / JCM 6384 / NCTC 13025 / 3600)
9 reactions and 8 genes.
The model assigns no subsystems; reactions are grouped by the KEGG pathway of their KEGG reaction, so a group may be only a fragment of its pathway. Arrows are two-way because the pipeline did not curate directions.

- 2-iminoacetate <-> glycine in the intracellular. glycine oxidase (EC 1.4.3.19), encoded by thiO. KEGG R07463.
- L-cysteine zwitterion + [Enzyme]-cysteine <-> L-alanine zwitterion + [Enzyme]-S-sulfanylcysteine in the intracellular. L-cysteine:[ThiI] sulfurtransferase (EC 2.8.1.7), encoded by OCU_RS40305 or OCU_RS42955. KEGG R07460.
- 2-Methyl-4-amino-5-hydroxymethylpyrimidine diphosphate + ADP <-> ATP + 4-amino-2-methyl-5-phosphonatomethylpyrimidine(2-) in the intracellular. ATP:4-amino-2-methyl-5-phosphomethylpyrimidine phosphotransferase (EC 2.7.4.7), encoded by thiD. KEGG R04509.
- H(+) + ADP + 4-amino-2-methyl-5-phosphonatomethylpyrimidine(2-) <-> ATP + 4-amino-5-hydroxymethyl-2-methylpyrimidine in the intracellular. ATP:4-amino-5-hydroxymethyl-2-methylpyrimidine 5-phosphotransferase (EC 2.7.1.49), encoded by thiD. KEGG R03471.
- 4-amino-5-hydroxymethyl-2-methylpyrimidine <-> 5-amino-1-(5-phosphonato-D-ribosyl)imidazol-3-ium in the intracellular. R03472, encoded by thiC. KEGG R03472.
- H(+) + 2-Methyl-4-amino-5-hydroxymethylpyrimidine diphosphate + 4-methyl-5-(2-phosphonatooxyethyl)thiazole(2-) <-> diphosphate(3-) + thiamine(1+) monophosphate(2-) in the intracellular. 2-methyl-4-amino-5-hydroxymethylpyrimidine-diphosphate:4-methyl-5-(2-phosphoethyl)-thiazole 2-methyl-4-aminopyridine-5-methenyltransferase (EC 2.5.1.3), encoded by thiE. KEGG R03223.
- ATP + thiamine(1+) monophosphate(2-) <-> ADP + Thiamine diphosphate in the intracellular. ATP:thiamin-phosphate phosphotransferase (EC 2.7.4.16), encoded by OCU_RS42710. KEGG R00617.
- H2O + Thiamine diphosphate <-> H(+) + thiamine(1+) monophosphate(2-) + phosphate in the intracellular. Thiamin diphosphate phosphohydrolase (EC 3.6.1.15), encoded by OCU_RS42710. KEGG R00615.
- H(+) + pyruvate + D-glyceraldehyde 3-phosphate <-> CO(2) + 1-deoxy-D-xylulose 5-phosphate(2-) in the intracellular. 1-Deoxy-D-xylulose-5-phosphate pyruvate-lyase (carboxylating) (EC 2.2.1.7), encoded by dxs. KEGG R05636.